Glycerophospholipid metabolism in Saccharomyces cerevisiae S288C (part 4 of 4)
Subsystem of TFA model of The Consensus Genome-Scale Metabolic Model of Yeast (SchubertP/DeleteriousGenes), a genome-scale metabolic model of Saccharomyces cerevisiae S288C. It holds 471 reactions and 32 genes.

reaction | equation | compartment | EC | gene rule | PMID
PS decarboxylase (1-18:0, 2-18:1), vacuolar membrane | phosphatidyl-L-serine (1-18:0, 2-18:1) -> CO2 + phosphatidylethanolamine (1-18:0, 2-18:1) | vacuolar membrane | 4.1.1.65 | PSD2 [YGR170W] | 22345606
PS decarboxylase (1-18:1, 2-18:1), vacuolar membrane | phosphatidyl-L-serine (1-18:1, 2-18:1) -> CO2 + phosphatidylethanolamine (1-18:1, 2-18:1) | vacuolar membrane | 4.1.1.65 | PSD2 [YGR170W] | 22345606
DAG kinase (1-16:0, 2-16:1), ER membrane | H+ + diglyceride (1-16:0, 2-16:1) + CTP -> phosphatidate (1-16:0, 2-16:1) + CDP | endoplasmic reticulum membrane | 2.7.1.174 | DGK1 [YOR311C] | 22345606
CDP-diacylglycerol synthase (1-16:0, 2-16:1), ER membrane | H+ + phosphatidate (1-16:0, 2-16:1) + CTP <-> diphosphate + CDP-diacylglycerol (1-16:0, 2-16:1) | endoplasmic reticulum membrane | 2.7.7.41 | CDS1 [YBR029C] | 22345606
PS synthase (1-16:0, 2-16:1), ER membrane | CDP-diacylglycerol (1-16:0, 2-16:1) + L-serine -> 2 H+ + CMP + phosphatidyl-L-serine (1-16:0, 2-16:1) | endoplasmic reticulum membrane | 2.7.8.8 | CHO1 [YER026C] | 22345606
DAG kinase (1-16:1, 2-16:1), ER membrane | H+ + diglyceride (1-16:1, 2-16:1) + CTP -> phosphatidate (1-16:1, 2-16:1) + CDP | endoplasmic reticulum membrane | 2.7.1.174 | DGK1 [YOR311C] | 22345606
CDP-diacylglycerol synthase (1-16:1, 2-16:1), ER membrane | H+ + phosphatidate (1-16:1, 2-16:1) + CTP <-> diphosphate + CDP-diacylglycerol (1-16:1, 2-16:1) | endoplasmic reticulum membrane | 2.7.7.41 | CDS1 [YBR029C] | 22345606
PS synthase (1-16:1, 2-16:1), ER membrane | CDP-diacylglycerol (1-16:1, 2-16:1) + L-serine -> 2 H+ + CMP + phosphatidyl-L-serine (1-16:1, 2-16:1) | endoplasmic reticulum membrane | 2.7.8.8 | CHO1 [YER026C] | 22345606
DAG kinase (1-18:0, 2-16:1), ER membrane | H+ + diglyceride (1-18:0, 2-16:1) + CTP -> phosphatidate (1-18:0, 2-16:1) + CDP | endoplasmic reticulum membrane | 2.7.1.174 | DGK1 [YOR311C] | 22345606
CDP-diacylglycerol synthase (1-18:0, 2-16:1), ER membrane | H+ + phosphatidate (1-18:0, 2-16:1) + CTP <-> diphosphate + CDP-diacylglycerol (1-18:0, 2-16:1) | endoplasmic reticulum membrane | 2.7.7.41 | CDS1 [YBR029C] | 22345606
PS synthase (1-18:0, 2-16:1), ER membrane | CDP-diacylglycerol (1-18:0, 2-16:1) + L-serine -> 2 H+ + CMP + phosphatidyl-L-serine (1-18:0, 2-16:1) | endoplasmic reticulum membrane | 2.7.8.8 | CHO1 [YER026C] | 22345606
DAG kinase (1-18:1, 2-16:1), ER membrane | H+ + diglyceride (1-18:1, 2-16:1) + CTP -> phosphatidate (1-18:1, 2-16:1) + CDP | endoplasmic reticulum membrane | 2.7.1.174 | DGK1 [YOR311C] | 22345606
CDP-diacylglycerol synthase (1-18:1, 2-16:1), ER membrane | H+ + phosphatidate (1-18:1, 2-16:1) + CTP <-> diphosphate + CDP-diacylglycerol (1-18:1, 2-16:1) | endoplasmic reticulum membrane | 2.7.7.41 | CDS1 [YBR029C] | 22345606
PS synthase (1-18:1, 2-16:1), ER membrane | CDP-diacylglycerol (1-18:1, 2-16:1) + L-serine -> 2 H+ + CMP + phosphatidyl-L-serine (1-18:1, 2-16:1) | endoplasmic reticulum membrane | 2.7.8.8 | CHO1 [YER026C] | 22345606
DAG kinase (1-16:0, 2-18:1), ER membrane | H+ + diglyceride (1-16:0, 2-18:1) + CTP -> phosphatidate (1-16:0, 2-18:1) + CDP | endoplasmic reticulum membrane | 2.7.1.174 | DGK1 [YOR311C] | 22345606
CDP-diacylglycerol synthase (1-16:0, 2-18:1), ER membrane | H+ + phosphatidate (1-16:0, 2-18:1) + CTP <-> diphosphate + CDP-diacylglycerol (1-16:0, 2-18:1) | endoplasmic reticulum membrane | 2.7.7.41 | CDS1 [YBR029C] | 22345606
PS synthase (1-16:0, 2-18:1), ER membrane | CDP-diacylglycerol (1-16:0, 2-18:1) + L-serine -> 2 H+ + CMP + phosphatidyl-L-serine (1-16:0, 2-18:1) | endoplasmic reticulum membrane | 2.7.8.8 | CHO1 [YER026C] | 22345606
DAG kinase (1-16:1, 2-18:1), ER membrane | H+ + diglyceride (1-16:1, 2-18:1) + CTP -> phosphatidate (1-16:1, 2-18:1) + CDP | endoplasmic reticulum membrane | 2.7.1.174 | DGK1 [YOR311C] | 22345606
CDP-diacylglycerol synthase (1-16:1, 2-18:1), ER membrane | H+ + phosphatidate (1-16:1, 2-18:1) + CTP <-> diphosphate + CDP-diacylglycerol (1-16:1, 2-18:1) | endoplasmic reticulum membrane | 2.7.7.41 | CDS1 [YBR029C] | 22345606
PS synthase (1-16:1, 2-18:1), ER membrane | CDP-diacylglycerol (1-16:1, 2-18:1) + L-serine -> 2 H+ + CMP + phosphatidyl-L-serine (1-16:1, 2-18:1) | endoplasmic reticulum membrane | 2.7.8.8 | CHO1 [YER026C] | 22345606
DAG kinase (1-18:0, 2-18:1), ER membrane | H+ + diglyceride (1-18:0, 2-18:1) + CTP -> phosphatidate (1-18:0, 2-18:1) + CDP | endoplasmic reticulum membrane | 2.7.1.174 | DGK1 [YOR311C] | 22345606
CDP-diacylglycerol synthase (1-18:0, 2-18:1), ER membrane | H+ + phosphatidate (1-18:0, 2-18:1) + CTP <-> diphosphate + CDP-diacylglycerol (1-18:0, 2-18:1) | endoplasmic reticulum membrane | 2.7.7.41 | CDS1 [YBR029C] | 22345606
PS synthase (1-18:0, 2-18:1), ER membrane | CDP-diacylglycerol (1-18:0, 2-18:1) + L-serine -> 2 H+ + CMP + phosphatidyl-L-serine (1-18:0, 2-18:1) | endoplasmic reticulum membrane | 2.7.8.8 | CHO1 [YER026C] | 22345606
DAG kinase (1-18:1, 2-18:1), ER membrane | H+ + diglyceride (1-18:1, 2-18:1) + CTP -> phosphatidate (1-18:1, 2-18:1) + CDP | endoplasmic reticulum membrane | 2.7.1.174 | DGK1 [YOR311C] | 22345606
CDP-diacylglycerol synthase (1-18:1, 2-18:1), ER membrane | H+ + phosphatidate (1-18:1, 2-18:1) + CTP <-> diphosphate + CDP-diacylglycerol (1-18:1, 2-18:1) | endoplasmic reticulum membrane | 2.7.7.41 | CDS1 [YBR029C] | 22345606
PS synthase (1-18:1, 2-18:1), ER membrane | CDP-diacylglycerol (1-18:1, 2-18:1) + L-serine -> 2 H+ + CMP + phosphatidyl-L-serine (1-18:1, 2-18:1) | endoplasmic reticulum membrane | 2.7.8.8 | CHO1 [YER026C] | 22345606
ethanolaminephosphotransferase (1-16:0, 2-16:1), ER membrane | diglyceride (1-16:0, 2-16:1) + CDP-ethanolamine -> H+ + CMP + phosphatidylethanolamine (1-16:0, 2-16:1) | endoplasmic reticulum membrane | 2.7.8.1, 2.7.8.2 | EPT1 [YHR123W] | 22345606
PE methyltransferase (1-16:0, 2-16:1), ER membrane | phosphatidylethanolamine (1-16:0, 2-16:1) + S-adenosyl-L-methionine -> H+ + S-adenosyl-L-homocysteine + phosphatidyl-N-methylethanolamine (1-16:0, 2-16:1) | endoplasmic reticulum membrane | 2.1.1.17, 2.1.1.71 | CHO2 [YGR157W] | 22345606
phosphatidyl-N-methylethanolamine methyltransferase (1-16:0, 2-16:1), ER membrane | S-adenosyl-L-methionine + phosphatidyl-N-methylethanolamine (1-16:0, 2-16:1) -> H+ + S-adenosyl-L-homocysteine + phosphatidyl-N,N-dimethylethanolamine (1-16:0, 2-16:1) | endoplasmic reticulum membrane | 2.1.1.17, 2.1.1.71 | OPI3 [YJR073C] | 22345606
phosphatidyl-N,N-dimethylethanolamine methyltransferase (1-16:0, 2-16:1), ER membrane | S-adenosyl-L-methionine + phosphatidyl-N,N-dimethylethanolamine (1-16:0, 2-16:1) -> H+ + S-adenosyl-L-homocysteine + phosphatidylcholine (1-16:0, 2-16:1) | endoplasmic reticulum membrane | 2.1.1.17, 2.1.1.71 | OPI3 [YJR073C] | 22345606
PC phospholipase B (1-16:0, 2-16:1), ER membrane | H2O + phosphatidylcholine (1-16:0, 2-16:1) -> H+ + palmitoleate + 1-acylglycerophosphocholine (16:0) | endoplasmic reticulum membrane | 3.1.1.5 | NTE1 [YML059C] | 22345606
LPC phospholipase B (16:0), ER membrane | H2O + 1-acylglycerophosphocholine (16:0) -> H+ + palmitate + sn-glycero-3-phosphocholine | endoplasmic reticulum membrane | 3.1.1.5 | NTE1 [YML059C] | 22345606
ethanolaminephosphotransferase (1-16:1, 2-16:1), ER membrane | diglyceride (1-16:1, 2-16:1) + CDP-ethanolamine -> H+ + CMP + phosphatidylethanolamine (1-16:1, 2-16:1) | endoplasmic reticulum membrane | 2.7.8.1, 2.7.8.2 | EPT1 [YHR123W] | 22345606
PE methyltransferase (1-16:1, 2-16:1), ER membrane | S-adenosyl-L-methionine + phosphatidylethanolamine (1-16:1, 2-16:1) -> H+ + S-adenosyl-L-homocysteine + phosphatidyl-N-methylethanolamine (1-16:1, 2-16:1) | endoplasmic reticulum membrane | 2.1.1.17, 2.1.1.71 | CHO2 [YGR157W] | 22345606
phosphatidyl-N-methylethanolamine methyltransferase (1-16:1, 2-16:1), ER membrane | S-adenosyl-L-methionine + phosphatidyl-N-methylethanolamine (1-16:1, 2-16:1) -> H+ + S-adenosyl-L-homocysteine + phosphatidyl-N,N-dimethylethanolamine (1-16:1, 2-16:1) | endoplasmic reticulum membrane | 2.1.1.17, 2.1.1.71 | OPI3 [YJR073C] | 22345606
phosphatidyl-N,N-dimethylethanolamine methyltransferase (1-16:1, 2-16:1), ER membrane | S-adenosyl-L-methionine + phosphatidyl-N,N-dimethylethanolamine (1-16:1, 2-16:1) -> H+ + S-adenosyl-L-homocysteine + phosphatidylcholine (1-16:1, 2-16:1) | endoplasmic reticulum membrane | 2.1.1.17, 2.1.1.71 | OPI3 [YJR073C] | 22345606
PC phospholipase B (1-16:1, 2-16:1), ER membrane | H2O + phosphatidylcholine (1-16:1, 2-16:1) -> H+ + palmitoleate + 1-acylglycerophosphocholine (16:1) | endoplasmic reticulum membrane | 3.1.1.5 | NTE1 [YML059C] | 22345606
LPC phospholipase B (16:1), ER membrane | H2O + 1-acylglycerophosphocholine (16:1) -> H+ + palmitoleate + sn-glycero-3-phosphocholine | endoplasmic reticulum membrane | 3.1.1.5 | NTE1 [YML059C] | 22345606
ethanolaminephosphotransferase (1-18:0, 2-16:1), ER membrane | diglyceride (1-18:0, 2-16:1) + CDP-ethanolamine -> H+ + CMP + phosphatidylethanolamine (1-18:0, 2-16:1) | endoplasmic reticulum membrane | 2.7.8.1, 2.7.8.2 | EPT1 [YHR123W] | 22345606
PE methyltransferase (1-18:0, 2-16:1), ER membrane | S-adenosyl-L-methionine + phosphatidylethanolamine (1-18:0, 2-16:1) -> H+ + S-adenosyl-L-homocysteine + phosphatidyl-N-methylethanolamine (1-18:0, 2-16:1) | endoplasmic reticulum membrane | 2.1.1.17, 2.1.1.71 | CHO2 [YGR157W] | 22345606
phosphatidyl-N-methylethanolamine methyltransferase (1-18:0, 2-16:1), ER membrane | S-adenosyl-L-methionine + phosphatidyl-N-methylethanolamine (1-18:0, 2-16:1) -> H+ + S-adenosyl-L-homocysteine + phosphatidyl-N,N-dimethylethanolamine (1-18:0, 2-16:1) | endoplasmic reticulum membrane | 2.1.1.17, 2.1.1.71 | OPI3 [YJR073C] | 22345606
phosphatidyl-N,N-dimethylethanolamine methyltransferase (1-18:0, 2-16:1), ER membrane | S-adenosyl-L-methionine + phosphatidyl-N,N-dimethylethanolamine (1-18:0, 2-16:1) -> H+ + S-adenosyl-L-homocysteine + phosphatidylcholine (1-18:0, 2-16:1) | endoplasmic reticulum membrane | 2.1.1.17, 2.1.1.71 | OPI3 [YJR073C] | 22345606
PC phospholipase B (1-18:0, 2-16:1), ER membrane | H2O + phosphatidylcholine (1-18:0, 2-16:1) -> H+ + palmitoleate + 1-acylglycerophosphocholine (18:0) | endoplasmic reticulum membrane | 3.1.1.5 | NTE1 [YML059C] | 22345606
LPC phospholipase B (18:0), ER membrane | H2O + 1-acylglycerophosphocholine (18:0) -> H+ + stearate + sn-glycero-3-phosphocholine | endoplasmic reticulum membrane | 3.1.1.5 | NTE1 [YML059C] | 22345606
ethanolaminephosphotransferase (1-18:1, 2-16:1), ER membrane | diglyceride (1-18:1, 2-16:1) + CDP-ethanolamine -> H+ + CMP + phosphatidylethanolamine (1-18:1, 2-16:1) | endoplasmic reticulum membrane | 2.7.8.1, 2.7.8.2 | EPT1 [YHR123W] | 22345606
PE methyltransferase (1-18:1, 2-16:1), ER membrane | S-adenosyl-L-methionine + phosphatidylethanolamine (1-18:1, 2-16:1) -> H+ + S-adenosyl-L-homocysteine + phosphatidyl-N-methylethanolamine (1-18:1, 2-16:1) | endoplasmic reticulum membrane | 2.1.1.17, 2.1.1.71 | CHO2 [YGR157W] | 22345606
phosphatidyl-N-methylethanolamine methyltransferase (1-18:1, 2-16:1), ER membrane | S-adenosyl-L-methionine + phosphatidyl-N-methylethanolamine (1-18:1, 2-16:1) -> H+ + S-adenosyl-L-homocysteine + phosphatidyl-N,N-dimethylethanolamine (1-18:1, 2-16:1) | endoplasmic reticulum membrane | 2.1.1.17, 2.1.1.71 | OPI3 [YJR073C] | 22345606
phosphatidyl-N,N-dimethylethanolamine methyltransferase (1-18:1, 2-16:1), ER membrane | S-adenosyl-L-methionine + phosphatidyl-N,N-dimethylethanolamine (1-18:1, 2-16:1) -> H+ + S-adenosyl-L-homocysteine + phosphatidylcholine (1-18:1, 2-16:1) | endoplasmic reticulum membrane | 2.1.1.17, 2.1.1.71 | OPI3 [YJR073C] | 22345606
PC phospholipase B (1-18:1, 2-16:1), ER membrane | H2O + phosphatidylcholine (1-18:1, 2-16:1) -> H+ + palmitoleate + 1-acylglycerophosphocholine (18:1) | endoplasmic reticulum membrane | 3.1.1.5 | NTE1 [YML059C] | 22345606
LPC phospholipase B (18:1), ER membrane | H2O + 1-acylglycerophosphocholine (18:1) -> H+ + oleate + sn-glycero-3-phosphocholine | endoplasmic reticulum membrane | 3.1.1.5 | NTE1 [YML059C] | 22345606
ethanolaminephosphotransferase (1-16:0, 2-18:1), ER membrane | diglyceride (1-16:0, 2-18:1) + CDP-ethanolamine -> H+ + CMP + phosphatidylethanolamine (1-16:0, 2-18:1) | endoplasmic reticulum membrane | 2.7.8.1, 2.7.8.2 | EPT1 [YHR123W] | 22345606
PE methyltransferase (1-16:0, 2-18:1), ER membrane | S-adenosyl-L-methionine + phosphatidylethanolamine (1-16:0, 2-18:1) -> H+ + S-adenosyl-L-homocysteine + phosphatidyl-N-methylethanolamine (1-16:0, 2-18:1) | endoplasmic reticulum membrane | 2.1.1.17, 2.1.1.71 | CHO2 [YGR157W] | 22345606
phosphatidyl-N-methylethanolamine methyltransferase (1-16:0, 2-18:1), ER membrane | S-adenosyl-L-methionine + phosphatidyl-N-methylethanolamine (1-16:0, 2-18:1) -> H+ + S-adenosyl-L-homocysteine + phosphatidyl-N,N-dimethylethanolamine (1-16:0, 2-18:1) | endoplasmic reticulum membrane | 2.1.1.17, 2.1.1.71 | OPI3 [YJR073C] | 22345606
phosphatidyl-N,N-dimethylethanolamine methyltransferase (1-16:0, 2-18:1), ER membrane | S-adenosyl-L-methionine + phosphatidyl-N,N-dimethylethanolamine (1-16:0, 2-18:1) -> H+ + S-adenosyl-L-homocysteine + phosphatidylcholine (1-16:0, 2-18:1) | endoplasmic reticulum membrane | 2.1.1.17, 2.1.1.71 | OPI3 [YJR073C] | 22345606
PC phospholipase B (1-16:0, 2-18:1), ER membrane | H2O + phosphatidylcholine (1-16:0, 2-18:1) -> H+ + oleate + 1-acylglycerophosphocholine (16:0) | endoplasmic reticulum membrane | 3.1.1.5 | NTE1 [YML059C] | 22345606
ethanolaminephosphotransferase (1-16:1, 2-18:1), ER membrane | diglyceride (1-16:1, 2-18:1) + CDP-ethanolamine -> H+ + CMP + phosphatidylethanolamine (1-16:1, 2-18:1) | endoplasmic reticulum membrane | 2.7.8.1, 2.7.8.2 | EPT1 [YHR123W] | 22345606
PE methyltransferase (1-16:1, 2-18:1), ER membrane | S-adenosyl-L-methionine + phosphatidylethanolamine (1-16:1, 2-18:1) -> H+ + S-adenosyl-L-homocysteine + phosphatidyl-N-methylethanolamine (1-16:1, 2-18:1) | endoplasmic reticulum membrane | 2.1.1.17, 2.1.1.71 | CHO2 [YGR157W] | 22345606
phosphatidyl-N-methylethanolamine methyltransferase (1-16:1, 2-18:1), ER membrane | S-adenosyl-L-methionine + phosphatidyl-N-methylethanolamine (1-16:1, 2-18:1) -> H+ + S-adenosyl-L-homocysteine + phosphatidyl-N,N-dimethylethanolamine (1-16:1, 2-18:1) | endoplasmic reticulum membrane | 2.1.1.17, 2.1.1.71 | OPI3 [YJR073C] | 22345606
phosphatidyl-N,N-dimethylethanolamine methyltransferase (1-16:1, 2-18:1), ER membrane | S-adenosyl-L-methionine + phosphatidyl-N,N-dimethylethanolamine (1-16:1, 2-18:1) -> H+ + S-adenosyl-L-homocysteine + phosphatidylcholine (1-16:1, 2-18:1) | endoplasmic reticulum membrane | 2.1.1.17, 2.1.1.71 | OPI3 [YJR073C] | 22345606
PC phospholipase B (1-16:1, 2-18:1), ER membrane | H2O + phosphatidylcholine (1-16:1, 2-18:1) -> H+ + oleate + 1-acylglycerophosphocholine (16:1) | endoplasmic reticulum membrane | 3.1.1.5 | NTE1 [YML059C] | 22345606
ethanolaminephosphotransferase (1-18:0, 2-18:1), ER membrane | diglyceride (1-18:0, 2-18:1) + CDP-ethanolamine -> H+ + CMP + phosphatidylethanolamine (1-18:0, 2-18:1) | endoplasmic reticulum membrane | 2.7.8.1, 2.7.8.2 | EPT1 [YHR123W] | 22345606
PE methyltransferase (1-18:0, 2-18:1), ER membrane | S-adenosyl-L-methionine + phosphatidylethanolamine (1-18:0, 2-18:1) -> H+ + S-adenosyl-L-homocysteine + phosphatidyl-N-methylethanolamine (1-18:0, 2-18:1) | endoplasmic reticulum membrane | 2.1.1.17, 2.1.1.71 | CHO2 [YGR157W] | 22345606
phosphatidyl-N-methylethanolamine methyltransferase (1-18:0, 2-18:1), ER membrane | S-adenosyl-L-methionine + phosphatidyl-N-methylethanolamine (1-18:0, 2-18:1) -> H+ + S-adenosyl-L-homocysteine + phosphatidyl-N,N-dimethylethanolamine (1-18:0, 2-18:1) | endoplasmic reticulum membrane | 2.1.1.17, 2.1.1.71 | OPI3 [YJR073C] | 22345606
phosphatidyl-N,N-dimethylethanolamine methyltransferase (1-18:0, 2-18:1), ER membrane | S-adenosyl-L-methionine + phosphatidyl-N,N-dimethylethanolamine (1-18:0, 2-18:1) -> H+ + S-adenosyl-L-homocysteine + phosphatidylcholine (1-18:0, 2-18:1) | endoplasmic reticulum membrane | 2.1.1.17, 2.1.1.71 | OPI3 [YJR073C] | 22345606
PC phospholipase B (1-18:0, 2-18:1), ER membrane | H2O + phosphatidylcholine (1-18:0, 2-18:1) -> H+ + oleate + 1-acylglycerophosphocholine (18:0) | endoplasmic reticulum membrane | 3.1.1.5 | NTE1 [YML059C] | 22345606
ethanolaminephosphotransferase (1-18:1, 2-18:1), ER membrane | diglyceride (1-18:1, 2-18:1) + CDP-ethanolamine -> H+ + CMP + phosphatidylethanolamine (1-18:1, 2-18:1) | endoplasmic reticulum membrane | 2.7.8.1, 2.7.8.2 | EPT1 [YHR123W] | 22345606
PE methyltransferase (1-18:1, 2-18:1), ER membrane | S-adenosyl-L-methionine + phosphatidylethanolamine (1-18:1, 2-18:1) -> H+ + S-adenosyl-L-homocysteine + phosphatidyl-N-methylethanolamine (1-18:1, 2-18:1) | endoplasmic reticulum membrane | 2.1.1.17, 2.1.1.71 | CHO2 [YGR157W] | 22345606
phosphatidyl-N-methylethanolamine methyltransferase (1-18:1, 2-18:1), ER membrane | S-adenosyl-L-methionine + phosphatidyl-N-methylethanolamine (1-18:1, 2-18:1) -> H+ + S-adenosyl-L-homocysteine + phosphatidyl-N,N-dimethylethanolamine (1-18:1, 2-18:1) | endoplasmic reticulum membrane | 2.1.1.17, 2.1.1.71 | OPI3 [YJR073C] | 22345606
phosphatidyl-N,N-dimethylethanolamine methyltransferase (1-18:1, 2-18:1), ER membrane | S-adenosyl-L-methionine + phosphatidyl-N,N-dimethylethanolamine (1-18:1, 2-18:1) -> H+ + S-adenosyl-L-homocysteine + phosphatidylcholine (1-18:1, 2-18:1) | endoplasmic reticulum membrane | 2.1.1.17, 2.1.1.71 | OPI3 [YJR073C] | 22345606
PC phospholipase B (1-18:1, 2-18:1), ER membrane | H2O + phosphatidylcholine (1-18:1, 2-18:1) -> H+ + oleate + 1-acylglycerophosphocholine (18:1) | endoplasmic reticulum membrane | 3.1.1.5 | NTE1 [YML059C] | 22345606
cholinephosphotransferase (1-16:0, 2-16:1), ER membrane | diglyceride (1-16:0, 2-16:1) + CDP-choline -> H+ + CMP + phosphatidylcholine (1-16:0, 2-16:1) | endoplasmic reticulum membrane | 2.7.8.1, 2.7.8.2 | EPT1 [YHR123W] or CPT1 [YNL130C] | 22345606
cholinephosphotransferase (1-16:1, 2-16:1), ER membrane | diglyceride (1-16:1, 2-16:1) + CDP-choline -> H+ + CMP + phosphatidylcholine (1-16:1, 2-16:1) | endoplasmic reticulum membrane | 2.7.8.1, 2.7.8.2 | EPT1 [YHR123W] or CPT1 [YNL130C] | 22345606
cholinephosphotransferase (1-18:0, 2-16:1), ER membrane | diglyceride (1-18:0, 2-16:1) + CDP-choline -> H+ + CMP + phosphatidylcholine (1-18:0, 2-16:1) | endoplasmic reticulum membrane | 2.7.8.1, 2.7.8.2 | EPT1 [YHR123W] or CPT1 [YNL130C] | 22345606
cholinephosphotransferase (1-18:1, 2-16:1), ER membrane | diglyceride (1-18:1, 2-16:1) + CDP-choline -> H+ + CMP + phosphatidylcholine (1-18:1, 2-16:1) | endoplasmic reticulum membrane | 2.7.8.1, 2.7.8.2 | EPT1 [YHR123W] or CPT1 [YNL130C] | 22345606
cholinephosphotransferase (1-16:0, 2-18:1), ER membrane | diglyceride (1-16:0, 2-18:1) + CDP-choline -> H+ + CMP + phosphatidylcholine (1-16:0, 2-18:1) | endoplasmic reticulum membrane | 2.7.8.1, 2.7.8.2 | EPT1 [YHR123W] or CPT1 [YNL130C] | 22345606
cholinephosphotransferase (1-16:1, 2-18:1), ER membrane | diglyceride (1-16:1, 2-18:1) + CDP-choline -> H+ + CMP + phosphatidylcholine (1-16:1, 2-18:1) | endoplasmic reticulum membrane | 2.7.8.1, 2.7.8.2 | EPT1 [YHR123W] or CPT1 [YNL130C] | 22345606
cholinephosphotransferase (1-18:0, 2-18:1), ER membrane | diglyceride (1-18:0, 2-18:1) + CDP-choline -> H+ + CMP + phosphatidylcholine (1-18:0, 2-18:1) | endoplasmic reticulum membrane | 2.7.8.1, 2.7.8.2 | EPT1 [YHR123W] or CPT1 [YNL130C] | 22345606
cholinephosphotransferase (1-18:1, 2-18:1), ER membrane | diglyceride (1-18:1, 2-18:1) + CDP-choline -> H+ + CMP + phosphatidylcholine (1-18:1, 2-18:1) | endoplasmic reticulum membrane | 2.7.8.1, 2.7.8.2 | EPT1 [YHR123W] or CPT1 [YNL130C] | 22345606
PC phospholipase B (1-16:0, 2-16:1), cell envelope | phosphatidylcholine (1-16:0, 2-16:1) + H2O -> H+ + 1-acylglycerophosphocholine (16:0) + palmitoleate | cell envelope | 3.1.1.5 | PLB1 [YMR008C] | 22345606
LPC phospholipase B (16:0), cell envelope | H2O + 1-acylglycerophosphocholine (16:0) -> H+ + sn-glycero-3-phosphocholine + palmitate | cell envelope | 3.1.1.5 | PLB1 [YMR008C] | 22345606
PC phospholipase B (1-16:1, 2-16:1), cell envelope | H2O + phosphatidylcholine (1-16:1, 2-16:1) -> H+ + palmitoleate + 1-acylglycerophosphocholine (16:1) | cell envelope | 3.1.1.5 | PLB1 [YMR008C] | 22345606
LPC phospholipase B (16:1), cell envelope | H2O + 1-acylglycerophosphocholine (16:1) -> H+ + sn-glycero-3-phosphocholine + palmitoleate | cell envelope | 3.1.1.5 | PLB1 [YMR008C] | 22345606
PC phospholipase B (1-18:0, 2-16:1), cell envelope | H2O + phosphatidylcholine (1-18:0, 2-16:1) -> H+ + palmitoleate + 1-acylglycerophosphocholine (18:0) | cell envelope | 3.1.1.5 | PLB1 [YMR008C] | 22345606
LPC phospholipase B (18:0), cell envelope | H2O + 1-acylglycerophosphocholine (18:0) -> H+ + sn-glycero-3-phosphocholine + stearate | cell envelope | 3.1.1.5 | PLB1 [YMR008C] | 22345606
PC phospholipase B (1-18:1, 2-16:1), cell envelope | H2O + phosphatidylcholine (1-18:1, 2-16:1) -> H+ + palmitoleate + 1-acylglycerophosphocholine (18:1) | cell envelope | 3.1.1.5 | PLB1 [YMR008C] | 22345606
LPC phospholipase B (18:1), cell envelope | H2O + 1-acylglycerophosphocholine (18:1) -> H+ + sn-glycero-3-phosphocholine + oleate | cell envelope | 3.1.1.5 | PLB1 [YMR008C] | 22345606
PC phospholipase B (1-16:0, 2-18:1), cell envelope | H2O + phosphatidylcholine (1-16:0, 2-18:1) -> H+ + 1-acylglycerophosphocholine (16:0) + oleate | cell envelope | 3.1.1.5 | PLB1 [YMR008C] | 22345606
PC phospholipase B (1-16:1, 2-18:1), cell envelope | H2O + phosphatidylcholine (1-16:1, 2-18:1) -> H+ + 1-acylglycerophosphocholine (16:1) + oleate | cell envelope | 3.1.1.5 | PLB1 [YMR008C] | 22345606
PC phospholipase B (1-18:0, 2-18:1), cell envelope | H2O + phosphatidylcholine (1-18:0, 2-18:1) -> H+ + 1-acylglycerophosphocholine (18:0) + oleate | cell envelope | 3.1.1.5 | PLB1 [YMR008C] | 22345606
PC phospholipase B (1-18:1, 2-18:1), cell envelope | H2O + phosphatidylcholine (1-18:1, 2-18:1) -> H+ + 1-acylglycerophosphocholine (18:1) + oleate | cell envelope | 3.1.1.5 | PLB1 [YMR008C] | 22345606
PE phospholipase B (1-16:0, 2-16:1), cell envelope | H2O + phosphatidylethanolamine (1-16:0, 2-16:1) -> H+ + palmitoleate + 1-acylglycerophosphoethanolamine (16:0) | cell envelope | 3.1.1.5 | PLB2 [YMR006C] or PLB1 [YMR008C] | 22345606
LPE phospholipase B (16:0), cell envelope | H2O + 1-acylglycerophosphoethanolamine (16:0) -> H+ + palmitate + sn-glycero-3-phosphoethanolamine | cell envelope | 3.1.1.5 | PLB2 [YMR006C] or PLB1 [YMR008C] | 22345606
PE phospholipase B (1-16:1, 2-16:1), cell envelope | H2O + phosphatidylethanolamine (1-16:1, 2-16:1) -> H+ + palmitoleate + 1-acylglycerophosphoethanolamine (16:1) | cell envelope | 3.1.1.5 | PLB2 [YMR006C] or PLB1 [YMR008C] | 22345606
LPE phospholipase B (16:1), cell envelope | H2O + 1-acylglycerophosphoethanolamine (16:1) -> H+ + palmitoleate + sn-glycero-3-phosphoethanolamine | cell envelope | 3.1.1.5 | PLB2 [YMR006C] or PLB1 [YMR008C] | 22345606
PE phospholipase B (1-18:0, 2-16:1), cell envelope | H2O + phosphatidylethanolamine (1-18:0, 2-16:1) -> H+ + palmitoleate + 1-acylglycerophosphoethanolamine (18:0) | cell envelope | 3.1.1.5 | PLB2 [YMR006C] or PLB1 [YMR008C] | 22345606
LPE phospholipase B (18:0), cell envelope | H2O + 1-acylglycerophosphoethanolamine (18:0) -> H+ + stearate + sn-glycero-3-phosphoethanolamine | cell envelope | 3.1.1.5 | PLB2 [YMR006C] or PLB1 [YMR008C] | 22345606
PE phospholipase B (1-18:1, 2-16:1), cell envelope | H2O + phosphatidylethanolamine (1-18:1, 2-16:1) -> H+ + palmitoleate + 1-acylglycerophosphoethanolamine (18:1) | cell envelope | 3.1.1.5 | PLB2 [YMR006C] or PLB1 [YMR008C] | 22345606
LPE phospholipase B (18:1), cell envelope | H2O + 1-acylglycerophosphoethanolamine (18:1) -> H+ + oleate + sn-glycero-3-phosphoethanolamine | cell envelope | 3.1.1.5 | PLB2 [YMR006C] or PLB1 [YMR008C] | 22345606
PE phospholipase B (1-16:0, 2-18:1), cell envelope | H2O + phosphatidylethanolamine (1-16:0, 2-18:1) -> H+ + oleate + 1-acylglycerophosphoethanolamine (16:0) | cell envelope | 3.1.1.5 | PLB2 [YMR006C] or PLB1 [YMR008C] | 22345606
PE phospholipase B (1-16:1, 2-18:1), cell envelope | H2O + phosphatidylethanolamine (1-16:1, 2-18:1) -> H+ + oleate + 1-acylglycerophosphoethanolamine (16:1) | cell envelope | 3.1.1.5 | PLB2 [YMR006C] or PLB1 [YMR008C] | 22345606
PE phospholipase B (1-18:0, 2-18:1), cell envelope | H2O + phosphatidylethanolamine (1-18:0, 2-18:1) -> H+ + oleate + 1-acylglycerophosphoethanolamine (18:0) | cell envelope | 3.1.1.5 | PLB2 [YMR006C] or PLB1 [YMR008C] | 22345606
PE phospholipase B (1-18:1, 2-18:1), cell envelope | H2O + phosphatidylethanolamine (1-18:1, 2-18:1) -> H+ + oleate + 1-acylglycerophosphoethanolamine (18:1) | cell envelope | 3.1.1.5 | PLB2 [YMR006C] or PLB1 [YMR008C] | 22345606
PS phospholipase B (1-16:0, 2-16:1), cell envelope | H2O + phosphatidyl-L-serine (1-16:0, 2-16:1) -> H+ + palmitoleate + 1-acylglycerophosphoserine (16:0) | cell envelope | 3.1.1.5 | PLB2 [YMR006C] or PLB3 [YOL011W] | 22345606
LPS phospholipase B (16:0), cell envelope | H2O + 1-acylglycerophosphoserine (16:0) -> H+ + palmitate + sn-glycero-3-phosphoserine | cell envelope | 3.1.1.5 | PLB2 [YMR006C] or PLB3 [YOL011W] | 22345606
PS phospholipase B (1-16:1, 2-16:1), cell envelope | H2O + phosphatidyl-L-serine (1-16:1, 2-16:1) -> H+ + palmitoleate + 1-acylglycerophosphoserine (16:1) | cell envelope | 3.1.1.5 | PLB2 [YMR006C] or PLB3 [YOL011W] | 22345606
LPS phospholipase B (16:1), cell envelope | H2O + 1-acylglycerophosphoserine (16:1) -> H+ + palmitoleate + sn-glycero-3-phosphoserine | cell envelope | 3.1.1.5 | PLB2 [YMR006C] or PLB3 [YOL011W] | 22345606
PS phospholipase B (1-18:0, 2-16:1), cell envelope | H2O + phosphatidyl-L-serine (1-18:0, 2-16:1) -> H+ + palmitoleate + 1-acylglycerophosphoserine (18:0) | cell envelope | 3.1.1.5 | PLB2 [YMR006C] or PLB3 [YOL011W] | 22345606
LPS phospholipase B (18:0), cell envelope | H2O + 1-acylglycerophosphoserine (18:0) -> H+ + stearate + sn-glycero-3-phosphoserine | cell envelope | 3.1.1.5 | PLB2 [YMR006C] or PLB3 [YOL011W] | 22345606
PS phospholipase B (1-18:1, 2-16:1), cell envelope | H2O + phosphatidyl-L-serine (1-18:1, 2-16:1) -> H+ + palmitoleate + 1-acylglycerophosphoserine (18:1) | cell envelope | 3.1.1.5 | PLB2 [YMR006C] or PLB3 [YOL011W] | 22345606
LPS phospholipase B (18:1), cell envelope | H2O + 1-acylglycerophosphoserine (18:1) -> H+ + oleate + sn-glycero-3-phosphoserine | cell envelope | 3.1.1.5 | PLB2 [YMR006C] or PLB3 [YOL011W] | 22345606
PS phospholipase B (1-16:0, 2-18:1), cell envelope | H2O + phosphatidyl-L-serine (1-16:0, 2-18:1) -> H+ + oleate + 1-acylglycerophosphoserine (16:0) | cell envelope | 3.1.1.5 | PLB2 [YMR006C] or PLB3 [YOL011W] | 22345606
PS phospholipase B (1-16:1, 2-18:1), cell envelope | H2O + phosphatidyl-L-serine (1-16:1, 2-18:1) -> H+ + oleate + 1-acylglycerophosphoserine (16:1) | cell envelope | 3.1.1.5 | PLB2 [YMR006C] or PLB3 [YOL011W] | 22345606
PS phospholipase B (1-18:0, 2-18:1), cell envelope | H2O + phosphatidyl-L-serine (1-18:0, 2-18:1) -> H+ + oleate + 1-acylglycerophosphoserine (18:0) | cell envelope | 3.1.1.5 | PLB2 [YMR006C] or PLB3 [YOL011W] | 22345606
PS phospholipase B (1-18:1, 2-18:1), cell envelope | H2O + phosphatidyl-L-serine (1-18:1, 2-18:1) -> H+ + oleate + 1-acylglycerophosphoserine (18:1) | cell envelope | 3.1.1.5 | PLB2 [YMR006C] or PLB3 [YOL011W] | 22345606
PI phospholipase B (1-16:0, 2-16:1), cell envelope | 1-phosphatidyl-1D-myo-inositol (1-16:0, 2-16:1) + H2O -> H+ + palmitoleate + 1-acylglycerophosphoinositol (16:0) | cell envelope | 3.1.1.5 | PLB3 [YOL011W] | 22345606
LPI phospholipase B (16:0), cell envelope | H2O + 1-acylglycerophosphoinositol (16:0) -> 2 H+ + palmitate + 1-(sn-glycero-3-phospho)-1D-myo-inositol | cell envelope | 3.1.1.5 | PLB3 [YOL011W] | 22345606
PI phospholipase B (1-16:1, 2-16:1), cell envelope | 1-phosphatidyl-1D-myo-inositol (1-16:1, 2-16:1) + H2O -> H+ + palmitoleate + 1-acylglycerophosphoinositol (16:1) | cell envelope | 3.1.1.5 | PLB3 [YOL011W] | 22345606
LPI phospholipase B (16:1), cell envelope | H2O + 1-acylglycerophosphoinositol (16:1) -> 2 H+ + palmitoleate + 1-(sn-glycero-3-phospho)-1D-myo-inositol | cell envelope | 3.1.1.5 | PLB3 [YOL011W] | 22345606
PI phospholipase B (1-18:0, 2-16:1), cell envelope | 1-phosphatidyl-1D-myo-inositol (1-18:0, 2-16:1) + H2O -> H+ + palmitoleate + 1-acylglycerophosphoinositol (18:0) | cell envelope | 3.1.1.5 | PLB3 [YOL011W] | 22345606
LPI phospholipase B (18:0), cell envelope | H2O + 1-acylglycerophosphoinositol (18:0) -> 2 H+ + stearate + 1-(sn-glycero-3-phospho)-1D-myo-inositol | cell envelope | 3.1.1.5 | PLB3 [YOL011W] | 22345606
PI phospholipase B (1-18:1, 2-16:1), cell envelope | 1-phosphatidyl-1D-myo-inositol (1-18:1, 2-16:1) + H2O -> H+ + palmitoleate + 1-acylglycerophosphoinositol (18:1) | cell envelope | 3.1.1.5 | PLB3 [YOL011W] | 22345606
LPI phospholipase B (18:1), cell envelope | H2O + 1-acylglycerophosphoinositol (18:1) -> 2 H+ + oleate + 1-(sn-glycero-3-phospho)-1D-myo-inositol | cell envelope | 3.1.1.5 | PLB3 [YOL011W] | 22345606
PI phospholipase B (1-16:0, 2-18:1), cell envelope | 1-phosphatidyl-1D-myo-inositol (1-16:0, 2-18:1) + H2O -> H+ + oleate + 1-acylglycerophosphoinositol (16:0) | cell envelope | 3.1.1.5 | PLB3 [YOL011W] | 22345606
PI phospholipase B (1-16:1, 2-18:1), cell envelope | 1-phosphatidyl-1D-myo-inositol (1-16:1, 2-18:1) + H2O -> H+ + oleate + 1-acylglycerophosphoinositol (16:1) | cell envelope | 3.1.1.5 | PLB3 [YOL011W] | 22345606
PI phospholipase B (1-18:0, 2-18:1), cell envelope | 1-phosphatidyl-1D-myo-inositol (1-18:0, 2-18:1) + H2O -> H+ + oleate + 1-acylglycerophosphoinositol (18:0) | cell envelope | 3.1.1.5 | PLB3 [YOL011W] | 22345606
PI phospholipase B (1-18:1, 2-18:1), cell envelope | 1-phosphatidyl-1D-myo-inositol (1-18:1, 2-18:1) + H2O -> H+ + oleate + 1-acylglycerophosphoinositol (18:1) | cell envelope | 3.1.1.5 | PLB3 [YOL011W] | 22345606
PC phospholipase D (1-16:0, 2-16:1), cell envelope | H+ + phosphatidylcholine (1-16:0, 2-16:1) + H2O -> choline + phosphatidate (1-16:0, 2-16:1) | cell envelope | 3.1.4.4 | SPO14 [YKR031C] | 22345606
PC phospholipase D (1-16:1, 2-16:1), cell envelope | H+ + H2O + phosphatidylcholine (1-16:1, 2-16:1) -> choline + phosphatidate (1-16:1, 2-16:1) | cell envelope | 3.1.4.4 | SPO14 [YKR031C] | 22345606
PC phospholipase D (1-18:0, 2-16:1), cell envelope | H+ + H2O + phosphatidylcholine (1-18:0, 2-16:1) -> choline + phosphatidate (1-18:0, 2-16:1) | cell envelope | 3.1.4.4 | SPO14 [YKR031C] | 22345606
PC phospholipase D (1-18:1, 2-16:1), cell envelope | H+ + H2O + phosphatidylcholine (1-18:1, 2-16:1) -> choline + phosphatidate (1-18:1, 2-16:1) | cell envelope | 3.1.4.4 | SPO14 [YKR031C] | 22345606
PC phospholipase D (1-16:0, 2-18:1), cell envelope | H+ + H2O + phosphatidylcholine (1-16:0, 2-18:1) -> choline + phosphatidate (1-16:0, 2-18:1) | cell envelope | 3.1.4.4 | SPO14 [YKR031C] | 22345606
PC phospholipase D (1-16:1, 2-18:1), cell envelope | H+ + H2O + phosphatidylcholine (1-16:1, 2-18:1) -> choline + phosphatidate (1-16:1, 2-18:1) | cell envelope | 3.1.4.4 | SPO14 [YKR031C] | 22345606
PC phospholipase D (1-18:0, 2-18:1), cell envelope | H+ + H2O + phosphatidylcholine (1-18:0, 2-18:1) -> choline + phosphatidate (1-18:0, 2-18:1) | cell envelope | 3.1.4.4 | SPO14 [YKR031C] | 22345606
PC phospholipase D (1-18:1, 2-18:1), cell envelope | H+ + H2O + phosphatidylcholine (1-18:1, 2-18:1) -> choline + phosphatidate (1-18:1, 2-18:1) | cell envelope | 3.1.4.4 | SPO14 [YKR031C] | 22345606
Putative esterase YMR210W (EC 3.1.1.-) | H2O + 1-oleoyl-sn-glycerol -> glycerol + H+ + oleate | cytoplasm | 3.1.1.- | MGL2 [YMR210W] | -
glycerol-3-phosphate dehydrogenase (NAD) | dihydroxyacetone phosphate [mitochondrion] + H+ [mitochondrion] + NADH [mitochondrion] -> glycerol 3-phosphate [mitochondrion] + NAD [mitochondrion] + flux forward coupling for R_G3PD1irm [cytoplasm] | several | 1.1.1.8 | GPD2 [YOL059W] | -
glycerol-3-phosphate dehydrogenase (fad) | FAD [mitochondrion] + glycerol 3-phosphate [mitochondrion] -> dihydroxyacetone phosphate [mitochondrion] + FADH2 [mitochondrion] + flux forward coupling for R_G3PDm [cytoplasm] | several | 1.1.5.3 | GUT2 [YIL155C] | -